A KEGG organism pathway
Organism: Methanohalophilus mahii (Prokaryotes > Archaea > Methanobacteriota > Methanohalophilus) (part 2 of 2)
Derived from the reference map by orthology, which does not show that the pathway is active here.

## Reaction sequence 10 (genes listed for only part of it)
Step 3: 3-Phospho-D-glyceroyl phosphate <=> D-Glyceraldehyde 3-phosphate. D-Glyceraldehyde 3-phosphate + Orthophosphate + NAD+ <=> 3-Phospho-D-glyceroyl phosphate + NADH + H+ (R01061, EC 1.2.1.59). Catalysed by glyceraldehyde-3-phosphate dehydrogenase (NAD(P)+) (phosphorylating): Mmah_1159. Alternatively: D-Glyceraldehyde 3-phosphate + Orthophosphate + NADP+ <=> 3-Phospho-D-glyceroyl phosphate + NADPH + H+ (R01063, EC 1.2.1.59). Catalysed by glyceraldehyde-3-phosphate dehydrogenase (NAD(P)+) (phosphorylating): Mmah_1159.
Step 4: D-Glyceraldehyde 3-phosphate <=> Glycerone phosphate (R01015, EC 5.3.1.1). Catalysed by triosephosphate isomerase (TIM): Mmah_0235.
Step 5: D-Glyceraldehyde 3-phosphate + Glycerone phosphate <=> D-Fructose 1,6-bisphosphate. D-Fructose 1,6-bisphosphate <=> Glycerone phosphate + D-Glyceraldehyde 3-phosphate (R01068, EC 4.1.2.13). Catalysed by fructose-bisphosphate aldolase, class II: Mmah_0205; fructose-bisphosphate aldolase / 2-amino-3,7-dideoxy-D-threo-hept-6-ulosonate synthase: Mmah_0241, Mmah_0691.
Step 6: D-Fructose 1,6-bisphosphate <=> D-Fructose 6-phosphate. D-Fructose 1,6-bisphosphate + H2O <=> D-Fructose 6-phosphate + Orthophosphate (R00762, EC 3.1.3.11). Catalysed by fructose-1,6-bisphosphatase II: Mmah_1658.
Step 7: D-Fructose 6-phosphate + D-Glyceraldehyde 3-phosphate <=> D-Erythrose 4-phosphate + D-Xylulose 5-phosphate. Reaction R01067. No gene is listed for this step.
Step 8: D-Erythrose 4-phosphate + Glycerone phosphate <=> Sedoheptulose 1,7-bisphosphate. Sedoheptulose 1,7-bisphosphate <=> Glycerone phosphate + D-Erythrose 4-phosphate (R01829, EC 4.1.2.13). Catalysed by fructose-bisphosphate aldolase, class II: Mmah_0205.
Step 9: From the product of step 7: D-Erythrose 4-phosphate + D-Fructose 6-phosphate <=> Sedoheptulose 7-phosphate + D-Glyceraldehyde 3-phosphate. Reaction R08575. No gene is listed for this step.
Step 10: From the product of step 8: Sedoheptulose 1,7-bisphosphate <=> Sedoheptulose 7-phosphate. Reaction R01845. No gene is listed for this step.
Step 11: Sedoheptulose 7-phosphate + D-Glyceraldehyde 3-phosphate <=> D-Ribose 5-phosphate + D-Xylulose 5-phosphate. Reaction R01641. No gene is listed for this step.
Step 12: D-Ribose 5-phosphate <=> D-Ribulose 5-phosphate. Reaction R01056 (Mmah_0848), as in step 3 of reaction sequence 8.
Step 13: From the product of step 11: D-Xylulose 5-phosphate <=> D-Ribulose 5-phosphate. Reaction R01529. No gene is listed for this step.
Step 14: D-Ribulose 5-phosphate <=> D-Ribulose 1,5-bisphosphate. Reaction R01523. No gene is listed for this step.

## Further reactions
Acetoacetyl-CoA <=> Acetyl-CoA. 2 Acetyl-CoA <=> CoA + Acetoacetyl-CoA (R00238, EC 2.3.1.9). Catalysed by acetyl-CoA C-acetyltransferase: Mmah_0165.
Oxaloacetate + Acetyl-CoA <=> Citrate. Citrate + CoA <=> Acetyl-CoA + H2O + Oxaloacetate (R00351, EC 2.3.3.3). Catalysed by citrate (Re)-synthase: Mmah_0581.
2-Oxoglutarate <=> L-Glutamate. L-Glutamate + NADP+ + H2O <=> 2-Oxoglutarate + Ammonia + NADPH + H+ (R00248, EC 1.4.1.13). Catalysed by glutamate synthase (NADPH) small chain: Mmah_1633.
Glycine <=> L-Serine. 5,10-Methylenetetrahydrofolate + Glycine + H2O <=> Tetrahydrofolate + L-Serine (R00945, EC 2.1.2.1). Catalysed by glycine hydroxymethyltransferase: Mmah_1915.
2-Phospho-D-glycerate <=> Phosphoenolpyruvate. 2-Phospho-D-glycerate <=> Phosphoenolpyruvate + H2O (R00658, EC 4.2.1.11). Catalysed by enolase 1/2/3: Mmah_1993.
D-Fructose 6-phosphate <=> alpha-D-Glucose 6-phosphate. alpha-D-Glucose 6-phosphate <=> D-Fructose 6-phosphate (R13199, EC 5.3.1.9). Catalysed by glucose-6-phosphate isomerase, archaeal: Mmah_1806.
alpha-D-Glucose 6-phosphate <=> beta-D-Glucose 6-phosphate (R02739, EC 5.3.1.9). Catalysed by glucose-6-phosphate isomerase, archaeal: Mmah_1806.
Phenylacetic acid <=> Phenylacetyl-CoA. ATP + Phenylacetic acid + CoA <=> AMP + Diphosphate + Phenylacetyl-CoA (R02539, EC 6.2.1.30). Catalysed by phenylacetate-CoA ligase: Mmah_0713, Mmah_0948.
10-Formyltetrahydrofolate <=> 5,10-Methenyltetrahydrofolate. 5,10-Methenyltetrahydrofolate + H2O <=> 10-Formyltetrahydrofolate + H+ (R01655, EC 3.5.4.9). Catalysed by methylenetetrahydrofolate dehydrogenase (NADP+) / methenyltetrahydrofolate cyclohydrolase: 5 (Mmah_1914).
5,10-Methenyltetrahydrofolate <=> 5,10-Methylenetetrahydrofolate. 5,10-Methylenetetrahydrofolate + NADP+ <=> 5,10-Methenyltetrahydrofolate + NADPH (R01220, EC 1.5.1.5). Catalysed by methylenetetrahydrofolate dehydrogenase (NADP+) / methenyltetrahydrofolate cyclohydrolase: 5.
5,10-Methylenetetrahydrofolate <=> 5-Methyltetrahydrofolate. 5-Methyltetrahydrofolate + NAD+ <=> 5,10-Methylenetetrahydrofolate + NADH + H+ (R07168, EC 1.5.1.54). Catalysed by methylenetetrahydrofolate reductase (NADH): Mmah_1910.
Acetyl-CoA + Tetrahydrofolate <=> CO + 5-Methyltetrahydrofolate. Tetrahydrofolate + Acetyl-CoA <=> 5-Methyltetrahydrofolate + CoA + CO (R10243, EC 2.1.1.258, 2.3.1.169). Catalysed by acetyl-CoA decarbonylase/synthase, CODH/ACS complex subunit delta: Mmah_1170; acetyl-CoA decarbonylase/synthase, CODH/ACS complex subunit gamma: Mmah_1171.
Fumarate <=> Succinate. Fumarate + Coenzyme M + Coenzyme B <=> Succinate + Coenzyme M 7-mercaptoheptanoylthreonine-phosphate heterodisulfide (R10660, EC 1.3.4.1). Catalysed by fumarate reductase (CoM/CoB) subunit B: Mmah_1949.
(2R)-3-Sulfolactate <=> 3-Sulfopyruvate. (2R)-3-Sulfolactate + NAD+ <=> 3-Sulfopyruvate + NADH + H+ (R07136, EC 1.1.1.37). Catalysed by malate dehydrogenase: Mmah_1107.
3-Sulfopyruvate <=> Sulfoacetaldehyde. 3-Sulfopyruvate <=> Sulfoacetaldehyde + CO2 (R05774, EC 4.1.1.79). Catalysed by sulfopyruvate decarboxylase subunit alpha: Mmah_1754; sulfopyruvate decarboxylase subunit beta: Mmah_1755.
Sulfoacetaldehyde <=> Coenzyme M. [Protein]-S-sulfanyl-L-cysteine + Sulfoacetaldehyde + 4 Reduced ferredoxin + 4 H+ <=> [Protein]-L-cysteine + Coenzyme M + 4 Oxidized ferredoxin (R09153, EC 2.8.1.17). Catalysed by sulfoacetaldehyde sulfurtransferase: Mmah_1756.
L-Aspartate <=> 4-Phospho-L-aspartate. ATP + L-Aspartate <=> ADP + 4-Phospho-L-aspartate (R00480, EC 2.7.2.4). Catalysed by aspartate kinase: Mmah_0221.
4-Phospho-L-aspartate <=> L-Aspartate 4-semialdehyde. L-Aspartate 4-semialdehyde + Orthophosphate + NADP+ <=> 4-Phospho-L-aspartate + NADPH + H+ (R02291, EC 1.2.1.11). Catalysed by aspartate-semialdehyde dehydrogenase: Mmah_1173.
Sulfate <=> Adenylyl sulfate. ATP + Sulfate <=> Diphosphate + Adenylyl sulfate (R00529, EC 2.7.7.4). Catalysed by sulfate adenylyltransferase: Mmah_0705.
3'-Phosphoadenylyl sulfate <=> Sulfite. Thioredoxin + 3'-Phosphoadenylyl sulfate <=> Thioredoxin disulfide + Sulfite + Adenosine 3',5'-bisphosphate (R02021, EC 1.8.4.8). Catalysed by phosphoadenosine phosphosulfate reductase: Mmah_0161, Mmah_0704, Mmah_1632.
Sulfite <=> Hydrogen sulfide. Hydrogen sulfide + 3 NADP+ + 3 H2O <=> Sulfite + 3 NADPH + 3 H+ (R00858, EC 1.8.1.2). Catalysed by anaerobic sulfite reductase subunit C: Mmah_0475, Mmah_0703.
Methanol <=> 2-(Methylthio)ethanesulfonate. Methanol + Coenzyme M <=> 2-(Methylthio)ethanesulfonate + H2O (R09098, EC 2.1.1.246, 2.1.1.90). Catalysed by methanol---5-hydroxybenzimidazolylcobamide Co-methyltransferase: Mmah_0976, Mmah_0978; [methyl-Co(III) methanol/glycine betaine-specific corrinoid protein]:coenzyme M methyltransferase: Mmah_0008, Mmah_0518, Mmah_0901, Mmah_0970, Mmah_1478; methanol corrinoid protein: Mmah_0975, Mmah_0977.
(Z)-But-2-ene-1,2,3-tricarboxylate <=> (2S,3R)-3-Hydroxybutane-1,2,3-tricarboxylate. (2S,3R)-3-Hydroxybutane-1,2,3-tricarboxylate <=> (Z)-But-2-ene-1,2,3-tricarboxylate + H2O (R04425, EC 4.2.1.99). Catalysed by aconitate hydratase A / 2-methylisocitrate dehydratase: Mmah_0478.
Acetate <=> Acetyl-CoA. ATP + Acetate + CoA <=> ADP + Acetyl-CoA + Orthophosphate (R00229, EC 6.2.1.13). Catalysed by acetate---CoA ligase (ADP-forming): Mmah_1654.
Glycolate <=> Glyoxylate. Glycolate + Oxygen <=> Glyoxylate + Hydrogen peroxide (R00475, EC 1.1.3.15). Catalysed by glycolate dehydrogenase FAD-linked subunit: Mmah_1950.
Glycolate <=> Glyoxylate. Glycolate + Acceptor <=> Glyoxylate + Reduced acceptor (R00476, EC 1.1.99.14). Catalysed by glycolate dehydrogenase FAD-linked subunit: Mmah_1950.
Pyruvate <=> Phosphoenolpyruvate. ATP + Pyruvate <=> ADP + Phosphoenolpyruvate (R00200, EC 2.7.1.40). Catalysed by pyruvate kinase: Mmah_0922.
Phosphoenolpyruvate <=> Enolpyruvoyl-2-diphospho-5'-guanosine. Phosphoenolpyruvate + GTP <=> Enolpyruvoyl-2-diphospho-5'-guanosine + Diphosphate (R12646, EC 2.7.7.105). Catalysed by 2-phospho-L-lactate/phosphoenolpyruvate guanylyltransferase: Mmah_1611.
Enolpyruvoyl-2-diphospho-5'-guanosine + 7,8-Didemethyl-8-hydroxy-5-deazariboflavin <=> Dehydro coenzyme F420-0. Enolpyruvoyl-2-diphospho-5'-guanosine + 7,8-Didemethyl-8-hydroxy-5-deazariboflavin <=> GMP + Dehydro coenzyme F420-0 (R12648, EC 2.7.8.28). Catalysed by LPPG:FO 2-phospho-L-lactate transferase: Mmah_1721.
L-Glutamate <=> L-Glutamine. 2 L-Glutamate + NADP+ <=> L-Glutamine + 2-Oxoglutarate + NADPH + H+ (R00114, EC 1.4.1.13). Catalysed by glutamate synthase (NADPH) small chain: Mmah_1633.
L-Glutamate <=> L-Glutamyl-tRNA(Glu). tRNA(Glu) + L-Glutamate + ATP <=> L-Glutamyl-tRNA(Glu) + Diphosphate + AMP (R05578, EC 6.1.1.17). Catalysed by glutamyl-tRNA synthetase: Mmah_1467.
L-Glutamyl-tRNA(Glu) <=> (S)-4-Amino-5-oxopentanoate. L-Glutamyl-tRNA(Glu) + NADPH + H+ <=> (S)-4-Amino-5-oxopentanoate + tRNA(Glu) + NADP+ (R04109, EC 1.2.1.70). Catalysed by glutamyl-tRNA reductase: Mmah_1458.
(S)-4-Amino-5-oxopentanoate <=> 5-Aminolevulinate. 5-Aminolevulinate <=> (S)-4-Amino-5-oxopentanoate (R02272, EC 5.4.3.8). Catalysed by glutamate-1-semialdehyde 2,1-aminomutase: Mmah_1460.
5-Aminolevulinate <=> Porphobilinogen. 2 5-Aminolevulinate <=> Porphobilinogen + 2 H2O (R00036, EC 4.2.1.24). Catalysed by porphobilinogen synthase: Mmah_1459.
Porphobilinogen <=> Hydroxymethylbilane. 4 Porphobilinogen + H2O <=> Hydroxymethylbilane + 4 Ammonia (R00084, EC 2.5.1.61). Catalysed by hydroxymethylbilane synthase: Mmah_1461.
Hydroxymethylbilane <=> Uroporphyrinogen III. Hydroxymethylbilane <=> Uroporphyrinogen III + H2O (R03165, EC 4.2.1.75). Catalysed by uroporphyrinogen-III synthase: Mmah_0558.
Uroporphyrinogen III <=> Precorrin 2. 2 S-Adenosyl-L-methionine + Uroporphyrinogen III <=> 2 S-Adenosyl-L-homocysteine + Precorrin 2 (R03194, EC 2.1.1.107). Catalysed by uroporphyrin-III C-methyltransferase: Mmah_0559.
Isocitrate <=> 2-Oxoglutarate. Isocitrate + NAD+ <=> 2-Oxoglutarate + CO2 + NADH + H+ (R00709, EC 1.1.1.41). Catalysed by isocitrate dehydrogenase (NAD+): Mmah_0582.
3-Phospho-D-glycerate <=> 3-Phosphonooxypyruvate. 3-Phospho-D-glycerate + NAD+ <=> 3-Phosphonooxypyruvate + NADH + H+ (R01513, EC 1.1.1.95). Catalysed by D-3-phosphoglycerate dehydrogenase / 2-oxoglutarate reductase: Mmah_1539.
D-Fructose 6-phosphate <=> D-Fructose 1,6-bisphosphate. ADP + D-Fructose 6-phosphate <=> AMP + D-Fructose 1,6-bisphosphate (R05805, EC 2.7.1.146). Catalysed by ADP-dependent phosphofructokinase/glucokinase: Mmah_1645, Mmah_1646.
D-Ribose 5-phosphate <=> 5-Phospho-alpha-D-ribose 1-diphosphate. ATP + D-Ribose 5-phosphate <=> AMP + 5-Phospho-alpha-D-ribose 1-diphosphate (R01049, EC 2.7.6.1). Catalysed by ribose-phosphate pyrophosphokinase: Mmah_1881.
L-Lysine <=> (2R,3R)-3-Methylornithine (R10010, EC 5.4.99.58). Catalysed by methylornithine synthase: Mmah_0282.
(2R,3R)-3-Methylornithine + L-Lysine <=> (2R,3R)-3-Methylornithinyl-N6-lysine. L-Lysine + (2R,3R)-3-Methylornithine + ATP <=> (2R,3R)-3-Methylornithinyl-N6-lysine + Products of ATP breakdown (R10011, EC 6.3.2.59). Catalysed by 3-methylornithine--L-lysine ligase: Mmah_0281.
(2R,3R)-3-Methylornithinyl-N6-lysine <=> (2R,3R)-3-Methylglutamyl-5-semialdehyde-N6-lysine. (2R,3R)-3-Methylornithinyl-N6-lysine + NAD+ + H2O <=> (2R,3R)-3-Methylglutamyl-5-semialdehyde-N6-lysine + Ammonia + NADH + H+ (R10012, EC 1.4.1.-). Catalysed by 3-methylornithyl-N6-L-lysine dehydrogenase: Mmah_0280.
L-Serine <=> 5,10-Methylenetetrahydromethanopterin. L-Serine + 5,6,7,8-Tetrahydromethanopterin <=> 5,10-Methylenetetrahydromethanopterin + Glycine + H2O (R09099, EC 2.1.2.1). Catalysed by glycine hydroxymethyltransferase: Mmah_1915.
2-Phospho-D-glycerate <=> 3-Phospho-D-glycerate (R01518, EC 5.4.2.12). Catalysed by 2,3-bisphosphoglycerate-independent phosphoglycerate mutase: Mmah_1844; 2,3-bisphosphoglycerate-independent phosphoglycerate mutase: Mmah_0223.
alpha-D-Glucose 6-phosphate <=> beta-D-Fructose 6-phosphate (R02740, EC 5.3.1.9). Catalysed by glucose-6-phosphate isomerase, archaeal: Mmah_1806.
4-Hydroxybenzoate <=> Phenol. 4-Hydroxybenzoate <=> Phenol + CO2 (R01238, EC 4.1.1.61). Catalysed by flavin prenyltransferase: Mmah_1724.
Formylmethanofuran <=> Formate. Formylmethanofuran + H2O <=> Formate + Methanofuran (R08060, EC 1.2.7.12). Catalysed by formylmethanofuran dehydrogenase subunit A: Mmah_1268; formylmethanofuran dehydrogenase subunit B: Mmah_0951, Mmah_1271; formylmethanofuran dehydrogenase subunit C: Mmah_1269; formylmethanofuran dehydrogenase subunit D: Mmah_0950, Mmah_1270; 4Fe-4S ferredoxin: Mmah_0956, Mmah_1267; 4Fe-4S ferredoxin: Mmah_0952; formylmethanofuran dehydrogenase subunit E: Mmah_0590, Mmah_1266.
Links Coenzyme M + 5-Methyl-H4SPT and 2-(Methylthio)ethanesulfonate + Tetrahydrosarcinapterin. 5-Methyl-H4SPT + Coenzyme M + 2 Sodium cation(side 1) <=> Tetrahydrosarcinapterin + 2-(Methylthio)ethanesulfonate + 2 Sodium cation(side 2) (R12291, EC 7.2.1.4). Catalysed by tetrahydromethanopterin S-methyltransferase subunit A: Mmah_0402, Mmah_1285, Mmah_1780; tetrahydromethanopterin S-methyltransferase subunit B: Mmah_1779; tetrahydromethanopterin S-methyltransferase subunit C: Mmah_1778; tetrahydromethanopterin S-methyltransferase subunit D: Mmah_1777; tetrahydromethanopterin S-methyltransferase subunit E: Mmah_1776; tetrahydromethanopterin S-methyltransferase subunit F: Mmah_1781; tetrahydromethanopterin S-methyltransferase subunit G: Mmah_1782; tetrahydromethanopterin S-methyltransferase subunit H: Mmah_0403, Mmah_1783.
Formaldehyde <=> 5,10-Methylenetetrahydromethanopterin. 5,6,7,8-Tetrahydromethanopterin + Formaldehyde <=> 5,10-Methylenetetrahydromethanopterin + H2O (R08058, EC 4.2.1.147). Catalysed by bifunctional enzyme Fae/Hps: Mmah_0234.
Methylamine <=> N-Methyl-L-glutamate. Methylamine + L-Glutamate <=> Ammonia + N-Methyl-L-glutamate (R01586, EC 2.1.1.21). Catalysed by methylamine---glutamate N-methyltransferase subunit C: Mmah_1580.
Coenzyme F420 <=> Reduced coenzyme F420. Coenzyme F420 + Hydrogen <=> Reduced coenzyme F420 (R03025, EC 1.12.98.1). Catalysed by coenzyme F420 hydrogenase subunit beta: Mmah_1792, Mmah_1967.
L-Aspartate 4-semialdehyde <=> (2S,4S)-4-Hydroxy-2,3,4,5-tetrahydrodipicolinate. L-Aspartate 4-semialdehyde + Pyruvate <=> (2S,4S)-4-Hydroxy-2,3,4,5-tetrahydrodipicolinate + H2O (R10147, EC 4.3.3.7). Catalysed by 4-hydroxy-tetrahydrodipicolinate synthase: Mmah_1218.
Ammonia <=> L-Glutamine. ATP + L-Glutamate + Ammonia <=> ADP + Orthophosphate + L-Glutamine (R00253, EC 6.3.1.2). Catalysed by glutamine synthetase: Mmah_0216, Mmah_1788.
Hydrogen sulfide <=> Sulfite. Sulfite + 3 NADH + 3 H+ <=> Hydrogen sulfide + 3 NAD+ + 3 H2O (R10146). Catalysed by anaerobic sulfite reductase subunit C: Mmah_0475, Mmah_0703.
Hydrogen sulfide <=> Polysulfide. n Hydrogen sulfide + n Quinone <=> Polysulfide + n Hydroquinone (R10152, EC 1.8.5.4). Catalysed by sulfide:quinone oxidoreductase: Mmah_0422.
Methanethiol <=> Dimethyl sulfide. S-Adenosyl-L-methionine + Methanethiol <=> S-Adenosyl-L-homocysteine + Dimethyl sulfide (R11546, EC 2.1.1.334). Catalysed by methanethiol S-methyltransferase: Mmah_1061.
D-Glucose 1-phosphate <=> UDP-glucose. UTP + D-Glucose 1-phosphate <=> Diphosphate + UDP-glucose (R00289, EC 2.7.7.9). Catalysed by UTP--glucose-1-phosphate uridylyltransferase: Mmah_0120.
UDP-glucose <=> UDP-glucuronate. UDP-glucose + H2O + 2 NAD+ <=> UDP-glucuronate + 2 NADH + 2 H+ (R00286, EC 1.1.1.22). Catalysed by UDPglucose 6-dehydrogenase: Mmah_1928.
O-Phospho-L-serine <=> L-Serine. O-Phospho-L-serine + H2O <=> L-Serine + Orthophosphate (R00582, EC 3.1.3.3). Catalysed by phosphoserine phosphatase: Mmah_0678.
D-Fructose 1-phosphate <=> Glycerone phosphate. D-Fructose 1-phosphate <=> Glycerone phosphate + D-Glyceraldehyde (R02568, EC 4.1.2.13). Catalysed by fructose-bisphosphate aldolase, class II: Mmah_0205; fructose-bisphosphate aldolase / 2-amino-3,7-dideoxy-D-threo-hept-6-ulosonate synthase: Mmah_0241, Mmah_0691.
beta-D-Glucose <=> beta-D-Glucose 6-phosphate. beta-D-Glucose + ADP <=> beta-D-Glucose 6-phosphate + AMP (R09086, EC 2.7.1.147). Catalysed by ADP-dependent phosphofructokinase/glucokinase: Mmah_1645, Mmah_1646.
alpha-D-Glucose <=> alpha-D-Glucose 6-phosphate. alpha-D-Glucose + ADP <=> alpha-D-Glucose 6-phosphate + AMP (R09085, EC 2.7.1.147). Catalysed by ADP-dependent phosphofructokinase/glucokinase: Mmah_1645, Mmah_1646.
D-Glucose 1-phosphate <=> alpha-D-Glucose 6-phosphate (R00959, EC 5.4.2.2). Catalysed by phosphomannomutase / phosphoglucomutase: phosphomannomutase (Mmah_0304).
Benzoyl phosphate <=> Benzoate. Benzoyl phosphate + H2O <=> Benzoate + Orthophosphate (R01421, EC 3.6.1.7). Catalysed by acylphosphatase: Mmah_1629.
O-Phospho-L-homoserine <=> L-Threonine. O-Phospho-L-homoserine + H2O <=> L-Threonine + Orthophosphate (R01466, EC 4.2.3.1). Catalysed by threonine synthase: Mmah_0708, Mmah_1660.
L-Homoserine <=> L-Aspartate 4-semialdehyde. L-Homoserine + NAD+ <=> L-Aspartate 4-semialdehyde + NADH + H+ (R01773, EC 1.1.1.3). Catalysed by homoserine dehydrogenase: Mmah_0568.
L-Homoserine <=> L-Aspartate 4-semialdehyde. L-Homoserine + NADP+ <=> L-Aspartate 4-semialdehyde + NADPH + H+ (R01775, EC 1.1.1.3). Catalysed by homoserine dehydrogenase: Mmah_0568.
L-Homoserine <=> O-Succinyl-L-homoserine. Succinyl-CoA + L-Homoserine <=> CoA + O-Succinyl-L-homoserine (R01777, EC 2.3.1.46). Catalysed by homoserine O-acetyltransferase/O-succinyltransferase: Mmah_0386.
meso-2,6-Diaminoheptanedioate <=> L-Lysine. meso-2,6-Diaminoheptanedioate <=> L-Lysine + CO2 (R00451, EC 4.1.1.20). Catalysed by diaminopimelate decarboxylase: Mmah_0892.
L-Fuculose 1-phosphate <=> (S)-Lactaldehyde + Glycerone phosphate. L-Fuculose 1-phosphate <=> Glycerone phosphate + (S)-Lactaldehyde (R02262, EC 4.1.2.17). Catalysed by L-fuculose-phosphate aldolase: Mmah_0435.
2,3,4,5-Tetrahydrodipicolinate <=> (2S,4S)-4-Hydroxy-2,3,4,5-tetrahydrodipicolinate. 2,3,4,5-Tetrahydrodipicolinate + NAD+ + H2O <=> (2S,4S)-4-Hydroxy-2,3,4,5-tetrahydrodipicolinate + NADH + H+ (R04198, EC 1.17.1.8). Catalysed by 4-hydroxy-tetrahydrodipicolinate reductase: Mmah_1219.
2,3,4,5-Tetrahydrodipicolinate <=> (2S,4S)-4-Hydroxy-2,3,4,5-tetrahydrodipicolinate. 2,3,4,5-Tetrahydrodipicolinate + NADP+ + H2O <=> (2S,4S)-4-Hydroxy-2,3,4,5-tetrahydrodipicolinate + NADPH + H+ (R04199, EC 1.17.1.8). Catalysed by 4-hydroxy-tetrahydrodipicolinate reductase: Mmah_1219.
N-Succinyl-LL-2,6-diaminoheptanedioate <=> N-Succinyl-2-L-amino-6-oxoheptanedioate. N-Succinyl-LL-2,6-diaminoheptanedioate + 2-Oxoglutarate <=> N-Succinyl-2-L-amino-6-oxoheptanedioate + L-Glutamate (R04475, EC 2.6.1.17). Catalysed by acetylornithine/N-succinyldiaminopimelate aminotransferase: Mmah_0441.
2,4-Diamino-6-nitrotoluene <=> 2,4-Diamino-6-hydroxylaminotoluene (R08034, EC 1.2.7.1). Catalysed by pyruvate ferredoxin oxidoreductase alpha subunit: Mmah_0353; pyruvate ferredoxin oxidoreductase beta subunit: Mmah_0354; pyruvate ferredoxin oxidoreductase delta subunit: Mmah_0352; pyruvate ferredoxin oxidoreductase gamma subunit: Mmah_0351.

## Other genes on the map
Mmah_1856: methyl coenzyme M reductase system, component A2 [K00400]
Mmah_1961: ABC transporter related protein [K00400]
Mmah_0614: methyl-coenzyme M reductase I operon protein C [K03421]
Mmah_0615: methyl-coenzyme M reductase operon protein D [K03422]

The pathway described above: Microbial metabolism in diverse environments - Methanohalophilus mahii
KEGG pathway mmh01120

## Modules complete in this genome
Methanogenesis, methanol => methane (M00356)
Methanogenesis, acetate => methane (M00357)
F420 biosynthesis, archaea (M00378)
Acetyl-CoA pathway, CO2 => acetyl-CoA (M00422)
Methanogenesis, methylamine/dimethylamine/trimethylamine => methane (M00563)
2-Oxocarboxylic acid chain extension, 2-oxoglutarate => 2-oxoadipate => 2-oxopimelate => 2-oxosuberate (M00608)
Methanogenesis, CO2 => methane (M00567)
Pentose phosphate pathway, archaea, fructose-6P => ribose-5P (M00580)
Coenzyme F430 biosynthesis, sirohydrochlorin => coenzyme F430 (M00836)

## Related pathways
Glycolysis / Gluconeogenesis; Citrate cycle (TCA cycle); Pentose phosphate pathway; Fructose and mannose metabolism; Purine metabolism; Glycine, serine and threonine metabolism; Lysine biosynthesis; Lysine degradation; Tyrosine metabolism; Phenylalanine metabolism; Inositol phosphate metabolism; Pyruvate metabolism; Aminobenzoate degradation; Glyoxylate and dicarboxylate metabolism; Methane metabolism; Carbon fixation by Calvin cycle; Other carbon fixation pathways; Vitamin B6 metabolism; Nicotinate and nicotinamide metabolism; Nitrogen metabolism; Sulfur metabolism
